Model Exported from COBRA Toolbox (medeirosfilho1/Integration-paeruginosa): Reactions with no subsystem (part 2 of 3)
Organism: Pseudomonas aeruginosa PAO1
755 reactions and 484 genes.

- Chorismate + L-Glutamine -> Anthranilate + L-Glutamate + H+ + Pyruvate in the cytoplasm. ANS1_202, encoded by trpE and trpG.
- 3 Oxodecanoyl acyl carrier protein C10H17O2X + Anthranilate + H+ -> ACP + CO2 + H2O + hhq in the cytoplasm. HHQs, encoded by pqsA and pqsB and pqsC and pqsD.
- FADH2 + hhq + O2 -> FAD + H2O + pqs in the cytoplasm. PQSs, encoded by pqsH.
- ATP C10H12N5O13P3 + L-Glutamate + Ammonium -> ADP C10H12N5O10P2 + L-Glutamine + H+ + Phosphate in the cytoplasm. GLNS_i_629, encoded by glnA.
- Chorismate + L-Glutamine -> Anthranilate + L-Glutamate + H+ + Pyruvate in the cytoplasm. ANS1_203, encoded by phnA and phnB.
- ATP C10H12N5O13P3 + L-Glutamate + Ammonium -> ADP C10H12N5O10P2 + L-Glutamine + H+ + Phosphate in the cytoplasm. GLNS_i_630, encoded by PA5508.
- L-Aspartate + ATP C10H12N5O13P3 + L-Glutamine + H2O -> AMP C10H12N5O7P + L-Asparagine + L-Glutamate + H+ + Diphosphate in the cytoplasm. ASNS1_247, encoded by phzH.
- L-Asparagine + H2O -> L-Aspartate + Ammonium in the cytoplasm. ASNN_245, encoded by ansB.
- L-Aspartate + ATP C10H12N5O13P3 + L-Glutamine + H2O -> AMP C10H12N5O7P + L-Asparagine + L-Glutamate + H+ + Diphosphate in the cytoplasm. ASNS1_248, encoded by PA2084.
- L-Asparagine + H2O -> L-Aspartate + Ammonium in the cytoplasm. ASNN_246, encoded by ansA.
- L-Aspartate + ATP C10H12N5O13P3 + L-Glutamine + H2O -> AMP C10H12N5O7P + L-Asparagine + L-Glutamate + H+ + Diphosphate in the cytoplasm. ASNS1_249, encoded by PA3459.
- ATP C10H12N5O13P3 + L-Glutamate + Ammonium -> ADP C10H12N5O10P2 + L-Glutamine + H+ + Phosphate in the cytoplasm. GLNS_i_631, encoded by PA5522.
- ATP C10H12N5O13P3 + L-Glutamine + H2O + Xanthosine 5'-phosphate -> AMP C10H12N5O7P + L-Glutamate + GMP C10H12N5O8P + 2 H+ + Diphosphate in the cytoplasm. GMPS2_723, encoded by PA1742.
- ATP C10H12N5O13P3 + L-Cysteine + L-Glutamate -> ADP C10H12N5O10P2 + Gamma-L-Glutamyl-L-cysteine + H+ + Phosphate in the cytoplasm. GLUCYSL, encoded by gshA.
- ATP C10H12N5O13P3 + L-Glutamate + TRNA (Glu) -> AMP C10H12N5O7P + L-Glutamyl-tRNA(Glu) + Diphosphate in the cytoplasm. GLUTRS_648, encoded by gltX.
- ATP C10H12N5O13P3 + L-Glutamate + TRNA (Glu) -> AMP C10H12N5O7P + L-Glutamyl-tRNA(Glu) + Diphosphate in the cytoplasm. GLUTRS_649, encoded by PA4724.
- L-Glutamate + 3-(Imidazol-4-yl)-2-oxopropyl phosphate -> 2-Oxoglutarate + H+ + L-Histidinol phosphate in the cytoplasm. HSTPT_850, encoded by PA2531.
- H2O + L-Histidinol phosphate -> L-Histidinol + Phosphate in the cytoplasm. HISTP_813, encoded by PA0006.
- H2O + L-Histidinol phosphate -> L-Histidinol + Phosphate in the cytoplasm. HISTP_814, encoded by PA1616.
- L-Glutamate + 3-(Imidazol-4-yl)-2-oxopropyl phosphate -> 2-Oxoglutarate + H+ + L-Histidinol phosphate in the cytoplasm. HSTPT_851, encoded by hisC2.
- L-Glutamate + 3-(Imidazol-4-yl)-2-oxopropyl phosphate -> 2-Oxoglutarate + H+ + L-Histidinol phosphate in the cytoplasm. HSTPT_852, encoded by hisC1.
- 4-Methyl-2-oxopentanoate + L-Glutamate -> 2-Oxoglutarate + L-Leucine in the cytoplasm. LEUTAi_915, encoded by phhC.
- 4-Methyl-2-oxopentanoate + L-Glutamate -> 2-Oxoglutarate + L-Leucine in the cytoplasm. LEUTAi_916, encoded by PA3139.
- 4-Methyl-2-oxopentanoate + L-Glutamate -> 2-Oxoglutarate + L-Leucine in the cytoplasm. LEUTAi_917, encoded by ilvE.
- L-Glutamate + Phenylpyruvate -> 2-Oxoglutarate + L-Phenylalanine in the cytoplasm. PHETA1_b_1222, encoded by phhC.
- O2 + L-Phenylalanine + Tetrahydrobiopterin -> 4hthb + L-Tyrosine in the cytoplasm. PHE4MOi3, encoded by phhA.
- 4hthb -> 6,7-Dihydrobiopterin + H2O in the cytoplasm. 4AHD2_f, encoded by phhB.
- 6,7-Dihydrobiopterin + H2O -> 4hthb in the cytoplasm. 4AHD2_b, encoded by phhB.
- 6,7-Dihydrobiopterin + H+ + NADPH -> NADP+ + Tetrahydrobiopterin in the cytoplasm. HPDOAi, no gene assigned.
- ATP C10H12N5O13P3 + TRNA(Tyr) + L-Tyrosine -> AMP C10H12N5O7P + Diphosphate + L-Tyrosyl-tRNA(Tyr) in the cytoplasm. TYRTRS_1496, encoded by tyrZ.
- ATP C10H12N5O13P3 + TRNA(Tyr) + L-Tyrosine -> AMP C10H12N5O7P + Diphosphate + L-Tyrosyl-tRNA(Tyr) in the cytoplasm. TYRTRS_1497, encoded by tyrS.
- 2-keto-4-methylthiobutyrate + L-Tyrosine -> hoxpoxp + L-Methionine in the cytoplasm. 2-keto-4-methylthiobutyrate transamination, encoded by PA3139.
- L-Glutamate + Phenylpyruvate -> 2-Oxoglutarate + L-Phenylalanine in the cytoplasm. PHETA1_b_1223, encoded by PA3139.
- ATP C10H12N5O13P3 + L-Glutamine + H2O + Xanthosine 5'-phosphate -> AMP C10H12N5O7P + L-Glutamate + GMP C10H12N5O8P + 2 H+ + Diphosphate in the cytoplasm. GMPS2_724, encoded by guaA.
- 2 ATP C10H12N5O13P3 + 2 L-Glutamine + H2O + Hydrogenobyrinate -> 2 ADP C10H12N5O10P2 + 2 L-Glutamate + H+ + Hydrogenobyrinate a,c diamide + Diphosphate in the cytoplasm. HGBAMS, encoded by cobB.
- ATP C10H12N5O13P3 + Co2+ + H2O + Hydrogenobyrinate a,c diamide + NADH -> ADP C10H12N5O10P2 + Cob(II)yrinate a,c diamide + H+ + NAD+ + Phosphate in the cytoplasm. HGBAMCOC_788, encoded by PA1923.
- ATP C10H12N5O13P3 + Co2+ + H2O + Hydrogenobyrinate a,c diamide + NADH -> ADP C10H12N5O10P2 + Cob(II)yrinate a,c diamide + H+ + NAD+ + Phosphate in the cytoplasm. HGBAMCOC_789, encoded by cobN.
- L-Glutamine + 5-[(5-phospho-1-deoxyribulos-1-ylamino)methylideneamino]-1-(5-phosphoribosyl)imidazole-4-carboxamide -> 5-Amino-1-(5-Phospho-D-ribosyl)imidazole-4-carboxamide + D-erythro-1-(Imidazol-4-yl)glycerol 3-phosphate + L-Glutamate + 2 H+ in the cytoplasm. IG3PS_863, encoded by hisH2.
- L-Glutamine + 5-[(5-phospho-1-deoxyribulos-1-ylamino)methylideneamino]-1-(5-phosphoribosyl)imidazole-4-carboxamide -> 5-Amino-1-(5-Phospho-D-ribosyl)imidazole-4-carboxamide + D-erythro-1-(Imidazol-4-yl)glycerol 3-phosphate + L-Glutamate + 2 H+ in the cytoplasm. IG3PS_864, encoded by hisH1.
- ATP C10H12N5O13P3 + Deamino-NAD+ + L-Glutamine + H2O -> AMP C10H12N5O7P + L-Glutamate + H+ + NAD+ + Diphosphate in the cytoplasm. NADS2i, encoded by nadE.
- 2-keto-4-methylthiobutyrate + L-Glutamine -> 4coxbut + L-Methionine in the cytoplasm. 2-keto-4-methylthiobutyrate  transamination, encoded by PA3139.
- glusa + H2O + NAD+ -> Glutarate + 2 H+ + NADH in the cytoplasm. GLUSD, no gene assigned.
- ATP C10H12N5O13P3 + CoA + Glutarate -> ADP C10H12N5O10P2 + Glutaryl-CoA mitochondria + Phosphate in the cytoplasm. GLUTCOAs, no gene assigned.
- FAD + Glutaryl-CoA mitochondria + H+ -> Trans But 2 enoyl CoA C25H36N7O17P3S + CO2 + FADH2 in the cytoplasm. GLTCOAD, encoded by gcdH.
- L-Aspartate 4-semialdehyde + NADP+ + Phosphate -> 4-Phospho-L-aspartate + H+ + NADPH in the cytoplasm. ASAD_f_230, encoded by PA3116.
- 4-Phospho-L-aspartate + H+ + NADPH -> L-Aspartate 4-semialdehyde + NADP+ + Phosphate in the cytoplasm. ASAD_b_232, encoded by PA3116.
- L-Aspartate 4-semialdehyde + NADP+ + Phosphate -> 4-Phospho-L-aspartate + H+ + NADPH in the cytoplasm. ASAD_f_231, encoded by asd.
- 4-Phospho-L-aspartate + H+ + NADPH -> L-Aspartate 4-semialdehyde + NADP+ + Phosphate in the cytoplasm. ASAD_b_233, encoded by asd.
- D-Alanine + H2O + O2 -> Hydrogen peroxide + Ammonium + Pyruvate in the cytoplasm. DAMOX_ALA_417, encoded by PA1028.
- D-Alanine + H2O + O2 -> Hydrogen peroxide + Ammonium + Pyruvate in the cytoplasm. DAMOX_ALA_418, encoded by PA1267.
- D-Alanine + H2O + O2 -> Hydrogen peroxide + Ammonium + Pyruvate in the cytoplasm. DAMOX_ALA_419, encoded by PA1489.
- D-Alanine + H2O + O2 -> Hydrogen peroxide + Ammonium + Pyruvate in the cytoplasm. DAMOX_ALA_420, encoded by PA1565.
- D-Alanine + H2O + O2 -> Hydrogen peroxide + Ammonium + Pyruvate in the cytoplasm. DAMOX_ALA_421, encoded by PA1567.
- D-Alanine + H2O + O2 -> Hydrogen peroxide + Ammonium + Pyruvate in the cytoplasm. DAMOX_ALA_422, encoded by PA1918.
- D-Alanine + H2O + O2 -> Hydrogen peroxide + Ammonium + Pyruvate in the cytoplasm. DAMOX_ALA_423, encoded by hcnC.
- D-Alanine + H2O + O2 -> Hydrogen peroxide + Ammonium + Pyruvate in the cytoplasm. DAMOX_ALA_424, encoded by PA2776.
- D-Alanine + H2O + O2 -> Hydrogen peroxide + Ammonium + Pyruvate in the cytoplasm. DAMOX_ALA_425, encoded by PA3424.
- D-Alanine + H2O + O2 -> Hydrogen peroxide + Ammonium + Pyruvate in the cytoplasm. DAMOX_ALA_426, encoded by PA3456.
- D-Alanine + H2O + O2 -> Hydrogen peroxide + Ammonium + Pyruvate in the cytoplasm. DAMOX_ALA_427, encoded by dauA.
- D-Alanine + H2O + O2 -> Hydrogen peroxide + Ammonium + Pyruvate in the cytoplasm. DAMOX_ALA_428, encoded by PA4548.
- D-Alanine + H2O + O2 -> Hydrogen peroxide + Ammonium + Pyruvate in the cytoplasm. DAMOX_ALA_429, encoded by PA5145.
- D-Alanine + H2O + O2 -> Hydrogen peroxide + Ammonium + Pyruvate in the cytoplasm. DAMOX_ALA_430, encoded by PA5309.
- H2O + ppaca -> Acetaldehyde + Phosphate in the cytoplasm. PPACAH, encoded by phnX.
- CoA + Malonate semialdehyde + NAD+ -> Acetyl-CoA + CO2 + NADH in the cytoplasm. MMSAD3_1007, encoded by PA0130.
- CoA + Malonate semialdehyde + NAD+ -> Acetyl-CoA + CO2 + NADH in the cytoplasm. MMSAD3_1008, encoded by PA0747.
- CoA + Malonate semialdehyde + NAD+ -> Acetyl-CoA + CO2 + NADH in the cytoplasm. MMSAD3_1009, encoded by mmsA.
- ATP C10H12N5O13P3 -> CAMP C10H11N5O6P + Diphosphate in the cytoplasm. ADNCYC_101, encoded by exoY.
- ATP C10H12N5O13P3 -> CAMP C10H11N5O6P + Diphosphate in the cytoplasm. ADNCYC_102, encoded by cyaB.
- ATP C10H12N5O13P3 -> CAMP C10H11N5O6P + Diphosphate in the cytoplasm. ADNCYC_103, encoded by cyaA.
- (S)-2-Acetolactate + H+ + NADPH -> (R)-2,3-Dihydroxy-3-methylbutanoate + NADP+ in the cytoplasm. AHAI, encoded by ilvC.
- 2 GDP D mannuronate -> algn + 2 GDP C10H12N5O11P2 in the cytoplasm. ALGLi, encoded by alg8 and alg44.
- algn -> algne in the cytoplasm. ALGNE, encoded by algK and algG and algX.
- Acetyl-ACP + algne -> ACP + algna in the cytoplasm. ALGNA, encoded by algI and algJ and algF.
- 2 ADP C10H12N5O10P2 + 2 H+ -> P1,P4-Bis(5'-adenosyl) tetraphosphate + H2O in the cytoplasm. AP4AHr_b, encoded by apaH.
- P1,P4-Bis(5'-adenosyl) tetraphosphate + H2O -> 2 ADP C10H12N5O10P2 + 2 H+ in the cytoplasm. AP4AHr_f, encoded by apaH.
- Benzoate + 2 H+ + NADH + O2 -> bencisdiol + NAD+ in the cytoplasm. BENA, encoded by xylZ and xylY and xylX.
- ATP C10H12N5O13P3 + Biotin + H+ -> Biotinyl 5 AMP C20H27N7O9PS + Diphosphate in the cytoplasm. BTNL1, encoded by birA.
- 2 Hydrogen peroxide -> 2 H2O + O2 in the cytoplasm. CAT_303, encoded by katE.
- 2 Hydrogen peroxide -> 2 H2O + O2 in the cytoplasm. CAT_304, encoded by katA.
- 2 Hydrogen peroxide -> 2 H2O + O2 in the cytoplasm. CAT_305, encoded by katB.
- Catechol + O2 -> muc in the cytoplasm. CATA, encoded by catA.
- ATP C10H12N5O13P3 + CO2 + Ammonium -> ADP C10H12N5O10P2 + Carbamoyl phosphate + 2 H+ in the cytoplasm. CBMK2, encoded by arcC.
- Carbamoyl phosphate + L Ornithine C5H13N2O2 -> L-Citrulline + H+ + Phosphate in the cytoplasm. OCBT_f_1098, encoded by argF.
- L-Citrulline + H+ + Ammonia -> L-Arginine + H2O in the cytoplasm. ARGDE_b, encoded by arcA.
- L-Arginine + H+ -> Agmatine + CO2 in the cytoplasm. ARGDC_211, encoded by ldcA.
- Agmatine + H2O -> Putrescine + Urea CH4N2O in the cytoplasm. AGMT_118, encoded by gpuA.
- 4-Aminobutanoate + Urea CH4N2O -> 4gubut + H2O in the cytoplasm. GUADB_b, encoded by gbuA.
- 4gubut + H2O -> 4-Aminobutanoate + Urea CH4N2O in the cytoplasm. GUADB_f, encoded by gbuA.
- 2 H+ + H2O + Urea CH4N2O -> CO2 + 2 Ammonium in the cytoplasm. UREA2_1574, encoded by ureC.
- 2 H+ + H2O + Urea CH4N2O -> CO2 + 2 Ammonium in the cytoplasm. UREA2_1575, encoded by ureA and ureB.
- Agmatine + H2O -> Putrescine + Urea CH4N2O in the cytoplasm. AGMT_119, encoded by gbuA.
- Agmatine + H2O -> cbmps + H+ + Ammonia in the cytoplasm. AGMTNDMN, encoded by aguA.
- cbmps + H+ + H2O -> CO2 + Ammonia + Putrescine in the cytoplasm. CBMLPTAH, encoded by aguB.
- L-Arginine + H+ -> Agmatine + CO2 in the cytoplasm. ARGDC_212, encoded by speC.
- L-Arginine + H+ -> Agmatine + CO2 in the cytoplasm. ARGDC_213, encoded by speA.
- L-Arginine + H2O -> L-Citrulline + H+ + Ammonia in the cytoplasm. ARGDE_f, encoded by arcA.
- L-Citrulline + H+ + Phosphate -> Carbamoyl phosphate + L Ornithine C5H13N2O2 in the cytoplasm. OCBT_b_1100, encoded by argF.
- Carbamoyl phosphate + L Ornithine C5H13N2O2 -> L-Citrulline + H+ + Phosphate in the cytoplasm. OCBT_f_1099, encoded by arcB.
- L-Citrulline + H+ + Phosphate -> Carbamoyl phosphate + L Ornithine C5H13N2O2 in the cytoplasm. OCBT_b_1101, encoded by arcB.
- H+ + L Ornithine C5H13N2O2 -> CO2 + Putrescine in the cytoplasm. ORNDC_1121, encoded by ldcA.
- H+ + L Ornithine C5H13N2O2 -> CO2 + Putrescine in the cytoplasm. ORNDC_1122, encoded by speC.
- L-Arginine + H2O -> L Ornithine C5H13N2O2 + Urea CH4N2O in the cytoplasm. ARGN_216, encoded by gpuA.
- L-Arginine + H2O -> L Ornithine C5H13N2O2 + Urea CH4N2O in the cytoplasm. ARGN_217, encoded by gbuA.
- L-Arginine + H2O -> L Ornithine C5H13N2O2 + Urea CH4N2O in the cytoplasm. ARGN_218, encoded by PA3175.
- Choline C5H14NO + FAD -> Betaine aldehyde + FADH2 in the cytoplasm. CHOLD2_334, encoded by PA0364.
- Betaine aldehyde + H2O + NAD+ -> Glycine betaine + 2 H+ + NADH in the cytoplasm. BADH_273, encoded by PA0219.
- Betaine aldehyde + H2O + NAD+ -> Glycine betaine + 2 H+ + NADH in the cytoplasm. BADH_274, encoded by PA1027.
- Betaine aldehyde + H2O + NAD+ -> Glycine betaine + 2 H+ + NADH in the cytoplasm. BADH_275, encoded by exaC.
- Betaine aldehyde + H2O + NAD+ -> Glycine betaine + 2 H+ + NADH in the cytoplasm. BADH_276, encoded by PA2125.
- Betaine aldehyde + H2O + NAD+ -> Glycine betaine + 2 H+ + NADH in the cytoplasm. BADH_277, encoded by PA3504.
- Betaine aldehyde + H2O + NAD+ -> Glycine betaine + 2 H+ + NADH in the cytoplasm. BADH_278, encoded by PA4022.
- Betaine aldehyde + H2O + NAD+ -> Glycine betaine + 2 H+ + NADH in the cytoplasm. BADH_279, encoded by PA4073.
- Betaine aldehyde + H2O + NAD+ -> Glycine betaine + 2 H+ + NADH in the cytoplasm. BADH_280, encoded by PA4189.
- Betaine aldehyde + H2O + NAD+ -> Glycine betaine + 2 H+ + NADH in the cytoplasm. BADH_281, encoded by PA4899.
- Betaine aldehyde + H2O + NAD+ -> Glycine betaine + 2 H+ + NADH in the cytoplasm. BADH_282, encoded by PA5312.
- Betaine aldehyde + H2O + NAD+ -> Glycine betaine + 2 H+ + NADH in the cytoplasm. BADH_283, encoded by betB.
- Choline C5H14NO + FAD -> Betaine aldehyde + FADH2 in the cytoplasm. CHOLD2_335, encoded by PA2124.
- Choline C5H14NO + FAD -> Betaine aldehyde + FADH2 in the cytoplasm. CHOLD2_336, encoded by PA3710.
- Choline C5H14NO + FAD -> Betaine aldehyde + FADH2 in the cytoplasm. CHOLD2_337, encoded by PA4100.
- Choline C5H14NO + FAD -> Betaine aldehyde + FADH2 in the cytoplasm. CHOLD2_338, encoded by betA.
- 2 Ferrocytochrome c C42H53FeN8O6S2 + 2 H+ + Hydrogen peroxide -> 2 Ferricytochrome c C42H52FeN8O6S2 + 2 H2O in the cytoplasm. CYCPO, encoded by ccpR.
- DGTP C10H12N5O13P3 + H2O -> Deoxyguanosine + Inorganic triphosphate in the cytoplasm. DGTPH_441, encoded by dgt.
- DGTP C10H12N5O13P3 + H2O -> Deoxyguanosine + Inorganic triphosphate in the cytoplasm. DGTPH_442, encoded by PA3043.
- 7,8-Dihydrofolate + H+ + NADPH -> NADP+ + 5,6,7,8-Tetrahydrofolate in the cytoplasm. DHFRi, encoded by folA.
- 2-Dehydro-D-gluconate + ATP C10H12N5O13P3 -> 6p2dglcn + ADP C10H12N5O10P2 + H+ in the cytoplasm. DHGLCNKi, encoded by PA2261.
- 6p2dglcn + H+ + NADPH -> 6-Phospho-D-gluconate + NADP+ in the cytoplasm. PGC2Di, encoded by PA2263.
- 6-Phospho-D-gluconate + NADP+ -> CO2 + NADPH + D-Ribulose 5-phosphate in the cytoplasm. PGDH, encoded by PA0743.
- 6-Phospho-D-gluconate -> 2-Dehydro-3-deoxy-D-gluconate 6-phosphate + H2O in the cytoplasm. PGDHY, encoded by edd.
- 2-Dehydro-3-deoxy-D-gluconate 6-phosphate -> Glyceraldehyde 3-phosphate + Pyruvate in the cytoplasm. EDA_487, encoded by PA3131.
- Glyceraldehyde 3-phosphate + H2O + NADP+ -> 3-Phospho-D-glycerate + 2 H+ + NADPH in the cytoplasm. GAPDy1_580, encoded by PA2323.
- Glyceraldehyde 3-phosphate + H2O + NADP+ -> 3-Phospho-D-glycerate + 2 H+ + NADPH in the cytoplasm. GAPDy1_581, encoded by PA3001.
- Glyceraldehyde 3-phosphate + Sedoheptulose 7-phosphate -> D-Erythrose 4-phosphate + D-Fructose 6-phosphate in the cytoplasm. TAL_f, encoded by tal.
- D-Erythrose 4-phosphate + H2O + Phosphoenolpyruvate -> 2-Dehydro-3-deoxy-D-arabino-heptonate 7-phosphate + Phosphate in the cytoplasm. DAHPS_414, encoded by PA1750.
- D-Erythrose 4-phosphate + H2O + Phosphoenolpyruvate -> 2-Dehydro-3-deoxy-D-arabino-heptonate 7-phosphate + Phosphate in the cytoplasm. DAHPS_415, encoded by PA2943.
- D-Erythrose 4-phosphate + D-Fructose 6-phosphate -> Glyceraldehyde 3-phosphate + Sedoheptulose 7-phosphate in the cytoplasm. TAL_b, encoded by tal.
- D-Fructose 6-phosphate -> D-Mannose 6-phosphate in the cytoplasm. MAN6PI_b_959, encoded by algA.
- D-Mannose 6-phosphate -> D-Fructose 6-phosphate in the cytoplasm. MAN6PI_f_957, encoded by algA.
- D-Fructose 6-phosphate -> D-Mannose 6-phosphate in the cytoplasm. MAN6PI_b_960, encoded by wbpW.
- D-Mannose 6-phosphate -> D-Fructose 6-phosphate in the cytoplasm. MAN6PI_f_958, encoded by wbpW.
- 2-Dehydro-3-deoxy-D-gluconate 6-phosphate -> Glyceraldehyde 3-phosphate + Pyruvate in the cytoplasm. EDA_488, encoded by PA3181.
- 2,3-diketo-5-methylthio-1-phosphopentane + H2O -> 1 2 dihydroxy 3 keto 5 methylthiopentene C6H8O3S + 2 H+ + Phosphate in the cytoplasm. ENPHE1, encoded by masA.
- ATP C10H12N5O13P3 + D-Fructose 1-phosphate -> ADP C10H12N5O10P2 + D-Fructose 1,6-bisphosphate + H+ in the cytoplasm. F1PK, encoded by fruK.
- 10-Formyltetrahydrofolate + H2O -> Formate + H+ + 5,6,7,8-Tetrahydrofolate in the cytoplasm. FTHFD_540, encoded by purU1.
- ATP C10H12N5O13P3 + Formate + N1-(5-Phospho-D-ribosyl)glycinamide -> ADP C10H12N5O10P2 + N2-Formyl-N1-(5-phospho-D-ribosyl)glycinamide + H+ + Phosphate in the cytoplasm. GART_585, encoded by ackA.
- ATP C10H12N5O13P3 + Formate + N1-(5-Phospho-D-ribosyl)glycinamide -> ADP C10H12N5O10P2 + N2-Formyl-N1-(5-phospho-D-ribosyl)glycinamide + H+ + Phosphate in the cytoplasm. GART_586, encoded by purT.
- 10-Formyltetrahydrofolate + H2O -> Formate + H+ + 5,6,7,8-Tetrahydrofolate in the cytoplasm. FTHFD_541, encoded by purU2.
- L-Glutamate 1-semialdehyde -> 5-Amino-4-oxopentanoate in the cytoplasm. G1SATi_559, encoded by hemL.
- L-Glutamate 1-semialdehyde -> 5-Amino-4-oxopentanoate in the cytoplasm. G1SATi_560, encoded by PA4088.
- L-Glutamate 1-semialdehyde -> 5-Amino-4-oxopentanoate in the cytoplasm. G1SATi_561, encoded by PA5523.
- 10-Formyltetrahydrofolate + N1-(5-Phospho-D-ribosyl)glycinamide -> N2-Formyl-N1-(5-phospho-D-ribosyl)glycinamide + H+ + 5,6,7,8-Tetrahydrofolate in the cytoplasm. GARFTi_582, encoded by ackA.
- 10-Formyltetrahydrofolate + N1-(5-Phospho-D-ribosyl)glycinamide -> N2-Formyl-N1-(5-phospho-D-ribosyl)glycinamide + H+ + 5,6,7,8-Tetrahydrofolate in the cytoplasm. GARFTi_583, encoded by purN.
- 10-Formyltetrahydrofolate + N1-(5-Phospho-D-ribosyl)glycinamide -> N2-Formyl-N1-(5-phospho-D-ribosyl)glycinamide + H+ + 5,6,7,8-Tetrahydrofolate in the cytoplasm. GARFTi_584, encoded by purT.
- gdpdp + H2O -> GDP C10H12N5O11P2 + Diphosphate in the cytoplasm. GDPDP3PH, encoded by spoT.
- GDP D mannose C16H23N5O16P2 -> gdpddm + H2O in the cytoplasm. GDPMD, encoded by gmd.
- gdpddm + 3 H+ + NADPH -> gdpdr + NADP+ in the cytoplasm. GDPMR_b, encoded by rmd.
- gdpdr + NADP+ -> gdpddm + 3 H+ + NADPH in the cytoplasm. GDPMR_f, encoded by rmd.
- gdpdr + glcnacppund -> rha1glcnacppund + UMP C9H11N2O9P in the cytoplasm. RHA1GLCNACPPUNDs, encoded by wbpZ.
- 2 gdpdr + rha1glcnacppund -> 2 GMP C10H12N5O8P + rha3glcnacppund in the cytoplasm. RHA3GLCNACPPUNDs, encoded by wbpY.
- gdpdr + rha3glcnacppund -> GMP C10H12N5O8P + rha4glcnacppund in the cytoplasm. RHA4GLCNACPPUNDs, encoded by wbpX.
- rha4glcnacppund -> Undecaprenyl diphosphate in the cytoplasm. DM_rha4glcnacppund_c, no gene assigned. Closed in the default model.
- H2O + O2 + Sarcosine C3H7NO2 -> Glyoxylate + Hydrogen peroxide + mea in the cytoplasm. GLYOS_702, encoded by PA0534.
- H2O + O2 + Sarcosine C3H7NO2 -> Glyoxylate + Hydrogen peroxide + mea in the cytoplasm. GLYOS_703, encoded by PA1028.
- H2O + O2 + Sarcosine C3H7NO2 -> Glyoxylate + Hydrogen peroxide + mea in the cytoplasm. GLYOS_704, encoded by PA1267.
- H2O + O2 + Sarcosine C3H7NO2 -> Glyoxylate + Hydrogen peroxide + mea in the cytoplasm. GLYOS_705, encoded by PA1489.
- H2O + O2 + Sarcosine C3H7NO2 -> Glyoxylate + Hydrogen peroxide + mea in the cytoplasm. GLYOS_706, encoded by PA1565.
- H2O + O2 + Sarcosine C3H7NO2 -> Glyoxylate + Hydrogen peroxide + mea in the cytoplasm. GLYOS_707, encoded by PA1567.
- H2O + O2 + Sarcosine C3H7NO2 -> Glyoxylate + Hydrogen peroxide + mea in the cytoplasm. GLYOS_708, encoded by PA1918.
- H2O + O2 + Sarcosine C3H7NO2 -> Glyoxylate + Hydrogen peroxide + mea in the cytoplasm. GLYOS_709, encoded by hcnC.
- H2O + O2 + Sarcosine C3H7NO2 -> Glyoxylate + Hydrogen peroxide + mea in the cytoplasm. GLYOS_710, encoded by PA2776.
- H2O + O2 + Sarcosine C3H7NO2 -> Glyoxylate + Hydrogen peroxide + mea in the cytoplasm. GLYOS_711, encoded by PA3424.
- H2O + O2 + Sarcosine C3H7NO2 -> Glyoxylate + Hydrogen peroxide + mea in the cytoplasm. GLYOS_712, encoded by PA3456.
- H2O + O2 + Sarcosine C3H7NO2 -> Glyoxylate + Hydrogen peroxide + mea in the cytoplasm. GLYOS_713, encoded by dauA.
- H2O + O2 + Sarcosine C3H7NO2 -> Glyoxylate + Hydrogen peroxide + mea in the cytoplasm. GLYOS_714, encoded by PA4548.
- H2O + O2 + Sarcosine C3H7NO2 -> Glyoxylate + Hydrogen peroxide + mea in the cytoplasm. GLYOS_715, encoded by PA5145.
- H2O + O2 + Sarcosine C3H7NO2 -> Glyoxylate + Hydrogen peroxide + mea in the cytoplasm. GLYOS_716, encoded by PA5309.
- GTP C10H12N5O14P3 + H2O -> 2-Amino-4-hydroxy-6-(erythro-1,2,3-trihydroxypropyl)dihydropteridine triphosphate + Formate + H+ in the cytoplasm. GTPCI_733, encoded by folE2.
- GTP C10H12N5O14P3 + H2O -> 2-Amino-4-hydroxy-6-(erythro-1,2,3-trihydroxypropyl)dihydropteridine triphosphate + Formate + H+ in the cytoplasm. GTPCI_734, encoded by folE1.
- GTP C10H12N5O14P3 + 3 H2O -> 2 5 Diamino 6 hydroxy 4 5 phosphoribosylamino pyrimidine C9H14N5O8P + Formate + 2 H+ + Diphosphate in the cytoplasm. GTPCII_735, encoded by ribA.
- GTP C10H12N5O14P3 + 3 H2O -> 2 5 Diamino 6 hydroxy 4 5 phosphoribosylamino pyrimidine C9H14N5O8P + Formate + 2 H+ + Diphosphate in the cytoplasm. GTPCII_736, encoded by ribB.
- 3-Hydroxy-2-methylpropanoate + NAD+ -> 2-Methyl-3-oxopropanoate + H+ + NADH in the cytoplasm. HIBD_805, encoded by PA0743.
- 2-Methyl-3-oxopropanoate + CoA + NAD+ -> CO2 + NADH + Propanoyl-CoA in the cytoplasm. MMSAD1_1004, encoded by PA0130.
- 2-Methyl-3-oxopropanoate + CoA + NAD+ -> CO2 + NADH + Propanoyl-CoA in the cytoplasm. MMSAD1_1005, encoded by PA0747.
- 2-Methyl-3-oxopropanoate + CoA + NAD+ -> CO2 + NADH + Propanoyl-CoA in the cytoplasm. MMSAD1_1006, encoded by mmsA.
- 3-Hydroxy-2-methylpropanoate + NAD+ -> 2-Methyl-3-oxopropanoate + H+ + NADH in the cytoplasm. HIBD_806, encoded by PA2199.
- 3-Hydroxy-2-methylpropanoate + NAD+ -> 2-Methyl-3-oxopropanoate + H+ + NADH in the cytoplasm. HIBD_807, encoded by mmsB.
- 2 Amino 4 hydroxy 6 hydroxymethyl 7 8 dihydropteridine C7H9N5O2 + ATP C10H12N5O13P3 -> 2 Amino 4 hydroxy 6 hydroxymethyl 7 8 dihydropteridine diphosphate C7H8N5O8P2 + AMP C10H12N5O7P + H+ in the cytoplasm. HPPK_841, encoded by PA0583.
- 2 Amino 4 hydroxy 6 hydroxymethyl 7 8 dihydropteridine C7H9N5O2 + ATP C10H12N5O13P3 -> 2 Amino 4 hydroxy 6 hydroxymethyl 7 8 dihydropteridine diphosphate C7H8N5O8P2 + AMP C10H12N5O7P + H+ in the cytoplasm. HPPK_842, encoded by folK.
- H2O + Isochorismate -> 2,3-Dihydro-2,3-dihydroxybenzoate + Pyruvate in the cytoplasm. ICHORT_860, encoded by phzD2.
- H2O + Isochorismate -> 2,3-Dihydro-2,3-dihydroxybenzoate + Pyruvate in the cytoplasm. ICHORT_861, encoded by phzD1.
- 3-Carboxy-2-hydroxy-4-methylpentanoate + NAD+ -> 4-Methyl-2-oxopentanoate + CO2 + NADH in the cytoplasm. IPMD__2, encoded by leuB.
- 4-Methyl-2-oxopentanoate + H+ + Lipoamide C8H15NOS2 -> S 3 Methylbutanoyl dihydrolipoamide C13H25NO2S2 + CO2 in the cytoplasm. ODHi, encoded by bkdA1.
- S 3 Methylbutanoyl dihydrolipoamide C13H25NO2S2 + CoA -> Dihydrolipoamide C8H17NOS2 + Isovaleryl-CoA in the cytoplasm. 3MBT, encoded by sucB.
- Dihydrolipoamide C8H17NOS2 + NAD+ -> H+ + Lipoamide C8H15NOS2 + NADH in the cytoplasm. PDHe3c, encoded by lpdG.
- (S)-3-Methyl-2-oxopentanoate + H+ + Lipoamide C8H15NOS2 -> 2mbutdhla + CO2 in the cytoplasm. ODH2i, encoded by bkdA1.
- 2mbutdhla + CoA -> 2-Methylbutanoyl-CoA + Dihydrolipoamide C8H17NOS2 in the cytoplasm. 2MBDT, encoded by sucB.
- 2-Methylbutanoyl-CoA + FAD -> Trans-2-Methylbut-2-enoyl-CoA + FADH2 in the cytoplasm. ACOAD10_f, encoded by PA0879.
- Trans-2-Methylbut-2-enoyl-CoA + FADH2 -> 2-Methylbutanoyl-CoA + FAD in the cytoplasm. ACOAD10_b, encoded by PA0879.
- (S)-2-Aceto-2-hydroxybutanoate + H+ + NADPH -> (R)-2,3-Dihydroxy-3-methylpentanoate + NADP+ in the cytoplasm. KARA2i, encoded by ilvC.
- H2O + kynr__L -> L-Alanine + Anthranilate in the cytoplasm. KYNASE2, encoded by kynU.
- Reduced glutathione + Methylglyoxal -> (R)-S-Lactoylglutathione in the cytoplasm. LGTHL_924, encoded by gloA2.
- Reduced glutathione + Methylglyoxal -> (R)-S-Lactoylglutathione in the cytoplasm. LGTHL_925, encoded by gloA1.
- Reduced glutathione + Methylglyoxal -> (R)-S-Lactoylglutathione in the cytoplasm. LGTHL_926, encoded by gloA3.
- H+ + Malonyl-[acyl-carrier protein] -> Acetyl-ACP + CO2 in the cytoplasm. MACPD_938, encoded by fabF2.
- Acetyl-ACP + H+ + Malonyl-[acyl-carrier protein] -> ACP + Acetoacetyl-ACP + CO2 in the cytoplasm. ACMAT1_64, encoded by fabB.
- Acetoacetyl-ACP + H+ + NADPH -> 3R 3 Hydroxybutanoyl acyl carrier protein C4H7O2X + NADP+ in the cytoplasm. HBUR1_749, encoded by PA1827.
- 3R 3 Hydroxybutanoyl acyl carrier protein C4H7O2X -> But 2 enoyl acyl carrier protein C4H5OX + H2O in the cytoplasm. HBUHL1_747, encoded by fabA.
- But 2 enoyl acyl carrier protein C4H5OX + H+ + NADH -> Butyryl-ACP (n-C4:0ACP) + NAD+ in the cytoplasm. Butyryl acyl carrier proteinmalonyl CoA C acyltransferase, encoded by fabI.
- Butyryl-ACP (n-C4:0ACP) + H+ + Malonyl-[acyl-carrier protein] -> 3 Oxohexanoyl acyl carrier protein C6H9O2X + ACP + CO2 in the cytoplasm. Butyryl acyl carrier proteinmalonyl acyl carrier proteinC acyltransferase decarboxylating, encoded by fabB.
- 3 Oxohexanoyl acyl carrier protein C6H9O2X + H+ + NADPH -> R 3 Hydroxyhexanoyl acp C6H11O2X + NADP+ in the cytoplasm. HHYR2_798, encoded by PA1827.
- R 3 Hydroxyhexanoyl acp C6H11O2X -> Trans Hex 2 enoyl acp C6H9OX + H2O in the cytoplasm. HHYHL2_796, encoded by fabA.
- Trans Hex 2 enoyl acp C6H9OX + H+ + NADH -> Hexanoyl-ACP (n-C6:0ACP) + NAD+ in the cytoplasm. Hexanoyl acyl carrier proteinmalonyl CoA C acyltransferase, encoded by fabI.
- H+ + Hexanoyl-ACP (n-C6:0ACP) + Malonyl-[acyl-carrier protein] -> 3-oxooctanoyl-acp + ACP + CO2 in the cytoplasm. Hexanoyl acyl carrier proteinmalonyl acyl carrier protein C acyltransferase, encoded by fabB.
- 3-oxooctanoyl-acp + H+ + NADPH -> R-3-Hydroxyoctanoyl-acyl-carrier protein + NADP+ in the cytoplasm. HOCR3_829, encoded by PA1827.
- R-3-Hydroxyoctanoyl-acyl-carrier protein -> Trans Oct 2 enoyl acp C8H13OX + H2O in the cytoplasm. HOCHL3_827, encoded by fabA.
- Trans Oct 2 enoyl acp C8H13OX + H+ + NADH -> NAD+ + Octodecanoyl-ACP in the cytoplasm. Octanoyl acyl carrier proteinmalonyl CoA C acyltransferase, encoded by fabI.
- H+ + Malonyl-[acyl-carrier protein] + Octodecanoyl-ACP -> 3 Oxodecanoyl acyl carrier protein C10H17O2X + ACP + CO2 in the cytoplasm. Octanoyl acyl carrier proteinmalonyl acyl carrier protein C acyltransferase decarboxylating, encoded by fabB.
- 3 Oxodecanoyl acyl carrier protein C10H17O2X + H+ + NADPH -> 3R 3 Hydroxydecanoyl acyl carrier protein C10H19O2X + NADP+ in the cytoplasm. HDER4_770, encoded by PA1827.
- 3R 3 Hydroxydecanoyl acyl carrier protein C10H19O2X -> Trans Dec 2 enoyl acyl carrier protein C10H17OX + H2O in the cytoplasm. HDEHL4_768, encoded by fabA.
- Trans Dec 2 enoyl acyl carrier protein C10H17OX + H+ + NADH -> Decanoyl acyl carrier protein C10H19OX + NAD+ in the cytoplasm. Decanoyl acyl carrier proteinmalonyl CoA C acyltransferase, encoded by fabI.
- Decanoyl acyl carrier protein C10H19OX + H+ + Malonyl-[acyl-carrier protein] -> 3-oxododecanoyl-acp + ACP + CO2 in the cytoplasm. Decanoyl acyl carrier proteinmalonyl acyl carrier protein C acyltransferase, encoded by fabB.
- 3-oxododecanoyl-acp + H+ + NADPH -> R 3 Hydroxydodecanoyl acyl carrier protein C12H23O2X + NADP+ in the cytoplasm. HDDR5_761, encoded by PA1827.
- R 3 Hydroxydodecanoyl acyl carrier protein C12H23O2X -> Trans Dodec 2 enoyl acyl carrier protein C12H21OX + H2O in the cytoplasm. HDDHL5_759, encoded by fabA.
- Trans Dodec 2 enoyl acyl carrier protein C12H21OX + H+ + NADH -> Dodecanoyl-ACP (n-C12:0ACP) + NAD+ in the cytoplasm. Dodecanoyl acyl carrier protein malonyl CoA C acyltransferase, encoded by fabI.
- Dodecanoyl-ACP (n-C12:0ACP) + 0.5 O2 -> 2hddACP in the cytoplasm. 2HDDACPs_14, encoded by lpxO2.
- 2hddACP + PA_lipidApre + Dodecanoyl-ACP (n-C12:0ACP) -> 2 ACP + PA_lipidA in the cytoplasm. PA_LIPDA_1153, encoded by PA0011.
- 2hddACP + PA_lipidApre + Dodecanoyl-ACP (n-C12:0ACP) -> 2 ACP + PA_lipidA in the cytoplasm. PA_LIPDA_1154, encoded by PA3242.
- Dodecanoyl-ACP (n-C12:0ACP) + 0.5 O2 -> 2hddACP in the cytoplasm. 2HDDACPs_15, encoded by lpxO1.
- Dodecanoyl-ACP (n-C12:0ACP) + H+ + Malonyl-[acyl-carrier protein] -> 3 Oxotetradecanoyl acyl carrier protein C14H25O2X + ACP + CO2 in the cytoplasm. Dodecanoyl acyl carrier proteinmalonyl acyl carrier protein C acyltransferase, encoded by fabB.
- 3 Oxotetradecanoyl acyl carrier protein C14H25O2X + H+ + NADPH -> 3R 3 Hydroxytetradecanoyl acyl carrier protein C14H27O2X + NADP+ in the cytoplasm. 3R 3 Hydroxytetradecanoyl acyl carrier proteinNADP oxidoreductase, encoded by fabG.
- 3R 3 Hydroxytetradecanoyl acyl carrier protein C14H27O2X -> H2O + Cis-tetradec-7-enoyl-[acyl-carrier protein] (n-C14:1) in the cytoplasm. HTDHL6_853, encoded by fabA.
- H+ + NADH + Cis-tetradec-7-enoyl-[acyl-carrier protein] (n-C14:1) -> Myristoyl-ACP (n-C14:0ACP) + NAD+ in the cytoplasm. MAT6, encoded by fabI.
- Myristoyl-ACP (n-C14:0ACP) + 0.5 O2 -> 2hmyrsACP in the cytoplasm. 2HMYRSACPs_16, encoded by lpxO2.
- Myristoyl-ACP (n-C14:0ACP) + 0.5 O2 -> 2hmyrsACP in the cytoplasm. 2HMYRSACPs_17, encoded by lpxO1.
- H+ + Malonyl-[acyl-carrier protein] + Myristoyl-ACP (n-C14:0ACP) -> 3-oxohexadecanoyl-acp + ACP + CO2 in the cytoplasm. Tetradecanoyl acyl carrier proteinmalonyl acyl carrier protein C acyltransferase, encoded by fabB.
- 3-oxohexadecanoyl-acp + H+ + NADPH -> R-3-hydroxypalmitoyl-acyl-carrierprotein- + NADP+ in the cytoplasm. 3R 3 Hydroxypalmitoyl acyl carrier proteinNADP oxidoreductase, encoded by fabG.
- R-3-hydroxypalmitoyl-acyl-carrierprotein- -> H2O + Cis-hexadec-9-enoyl-[acyl-carrier protein] (n-C16:1) in the cytoplasm. HHDHL7_792, encoded by fabA.
- H+ + Cis-hexadec-9-enoyl-[acyl-carrier protein] (n-C16:1) + NADH -> NAD+ + Palmitoyl-ACP (n-C16:0ACP) in the cytoplasm. Hexadecanoyl acyl carrier proteinmalonyl CoA C acyltransferase, encoded by fabI.
- NAD+ + Palmitoyl-ACP (n-C16:0ACP) -> H+ + Cis-hexadec-9-enoyl-[acyl-carrier protein] (n-C16:1) + NADH in the cytoplasm. Hexadecanoyl acyl carrier proteinmalonyl CoA C acyltransferase, encoded by fabI.